4 hydroxyphenylacetate catabolism in an organism or community that the file does not name
Subsystem of SRR9205675.asm1 (Gibbons-Lab/2021_microbiome_course_data), a genome-scale metabolic model of an organism or community that the file does not name. It holds 5 reactions and 1 gene.
The model file names no subsystems; reactions are grouped by the subsystem or pathway that their identifiers have in BiGG, VMH, KEGG or MetaCyc, so a group may be only a fragment of its pathway.

- 4-Hydroxyphenylacetate + FADH2 + O2 → 3-4-Dihydroxyphenylacetate + FAD + H2O in the cytosol. 4 hydroxyphenylacetate 3 monooxygenase FADH2 (EC 1.14.14.9), no gene assigned.
- 3-4-Dihydroxyphenylacetate + O2 → 2-Hydroxy-5-carboxymethylmuconate-Semialdehyde + H+ in the cytosol. 3 4 dihydroxyphenylacetate 2 3 dioxygenase (EC 1.13.11.15), no gene assigned.
- 2-Hydroxy-5-carboxymethylmuconate-Semialdehyde + H2O + NAD+ → 5-Carboxymethyl-2-hydroxymuconate + 2 H+ + NADH in the cytosol. 4 carboxy 2 hydroxymuconate 6 semialdehyde dehydrogenase (EC 1.1.1.312, 1.2.1.60), no gene assigned.
- 5-Carboxymethyl-2-hydroxymuconate → 5-Carboxy-2-oxohept-3-enedioate in the cytosol. 5 carboxymethyl 2 hydroxymuconate delta isomerase (EC 5.3.3.10), no gene assigned.
- 5-Carboxy-2-oxohept-3-enedioate + H+ → 2-Hydroxyhepta-2-4-dienedioate + CO2 in the cytosol. 5 carboxy 2 oxohept 3 enedioate decarboxylation, encoded by k141_71_16.